De Novo Triacylglycerol Biosynthesis TG(18:3(6Z,9Z,12Z)/22:5(4Z,7Z,10Z,13Z,16Z)/20:3(8Z,11Z,14Z)) (PW142109)

Organism: Mus musculus
Category: Metabolic
Propagated by homology from PW034272

Description
A triglyceride (TG, triacylglycerol, TAG, or triacylglyceride) is an ester derived from glycerol and three fatty acids. Triglycerides are the main constituents of body fat in humans and other animals, as well as vegetable fat. They are also present in the blood to enable the bidirectional transference of adipose fat and blood glucose from the liver, and are a major component of human skin oils. (Wikipedia) De novo biosynthesis of triglycerides is also known as the phosphatidic acid pathway, and it is mainly associated with the liver and adipose tissue. All membrane-localized enzymes are coloured dark green in the image. First, dihydroxyacetone phosphate (or glycerone phosphate) from glycolysis is used by the cytosolic enzyme glycerol-3-phosphate dehydrogenase [NAD(+)] to synthesize sn-glycerol 3-phosphate. Second, the mitochondrial outer membrane enzyme glycerol-3-phosphate acyltransferase esterifies an acyl-group to the sn-1 position of sn-glycerol 3-phosphate to form 1-acyl-sn-glycerol 3-phosphate (lysophosphatidic acid or LPA). The next three steps are localized to the endoplasmic reticulum membrane. The enzyme 1-acyl-sn-glycerol-3-phosphate acyltransferase converts LPA into phosphatidic acid (1,2-diacyl-sn-glycerol 3-phosphate) by esterifying an acyl-group to the sn-2 position of the glycerol backbone. Next, magnesium-dependent phosphatidate phosphatase catalyzes the conversion of phosphatidic acid into diacylglycerol. Last, the enzyme diacylglycerol O-acyltransferase synthesizes triacylglycerol from diacylglycerol and a fatty acyl-CoA.

Proteins
Glycerol-3-phosphate dehydrogenase [NAD(+)], cytoplasmic (Gpd1, P13707); Glycerol-3-phosphate dehydrogenase [NAD(+)], cytoplasmic (Gpd1, Q5DTS5); Glycerol-3-phosphate acyltransferase; 1-acyl-sn-glycerol-3-phosphate acyltransferase

Genes in the diagram
Gpam, Agpat1, Lpin1, Dgat1

Metabolites
Coenzyme A; DG(18:3(6Z,9Z,12Z)/22:5(4Z,7Z,10Z,13Z,16Z)/0:0); Dihomo-γ-Linolenoyl-CoA; Dihydroxyacetone phosphate; Glycerol 3-phosphate; Hydrogen Ion; LysoPA(18:3(6Z,9Z,12Z)/0:0); NAD; NADH; Osbondoyl-CoA; PA(18:3(6Z,9Z,12Z)/22:5(4Z,7Z,10Z,13Z,16Z)); Phosphate; TG(18:3(6Z,9Z,12Z)/22:5(4Z,7Z,10Z,13Z,16Z)/20:3(8Z,11Z,14Z)); Water; γ-Linolenoyl-CoA

Reactions among these elements
1. Dihydroxyacetone phosphate + NADH => Glycerol 3-phosphate + NAD; catalysed by Glycerol-3-phosphate dehydrogenase [NAD(+)], cytoplasmic (Gpd1)
2. γ-Linolenoyl-CoA + Glycerol 3-phosphate => Coenzyme A + LysoPA(18:3(6Z,9Z,12Z)/0:0); catalysed by Glycerol-3-phosphate acyltransferase (Gpam)
3. LysoPA(18:3(6Z,9Z,12Z)/0:0) + Osbondoyl-CoA => Coenzyme A + PA(18:3(6Z,9Z,12Z)/22:5(4Z,7Z,10Z,13Z,16Z)); catalysed by 1-Acyl-sn-glycerol-3-phosphate acyltransferase (Agpat2)
4. PA(18:3(6Z,9Z,12Z)/22:5(4Z,7Z,10Z,13Z,16Z)) + Water => DG(18:3(6Z,9Z,12Z)/22:5(4Z,7Z,10Z,13Z,16Z)/0:0) + Phosphate; catalysed by Phosphatidate phosphatase (Lpin1)
5. DG(18:3(6Z,9Z,12Z)/22:5(4Z,7Z,10Z,13Z,16Z)/0:0) + Dihomo-γ-Linolenoyl-CoA => TG(18:3(6Z,9Z,12Z)/22:5(4Z,7Z,10Z,13Z,16Z)/20:3(8Z,11Z,14Z)) + Coenzyme A; catalysed by Diacylglycerol O-acyltransferase